One subsystem of Path2Models BMID000000141579, a genome-scale metabolic model of Pseudomonas entomophila (strain L48): 15 reactions and 25 genes.
The model assigns no subsystems; reactions are grouped by the KEGG pathway of their KEGG reaction, so a group may be only a fragment of its pathway. Arrows are two-way because the pipeline did not curate directions.

1. alpha-Aminopropiononitrile aminohydrolase, EC 3.5.5.1
   H(+) + 2 H2O + alpha-aminopropionitrile ⇌ NH4(+) + alanine  (intracellular)
   Genes: PSEEN_RS05025 or PSEEN_RS16250
   KEGG R03542

2. L-Asparagine amidohydrolase, EC 3.5.1.1, 3.5.1.38, 3.5.5.4
   NH4(+) + L-aspartate(1-) ⇌ L-asparagine zwitterion + H2O  (intracellular)
   Genes: PSEEN_RS02660 or PSEEN_RS09095 or PSEEN_RS06820 or PSEEN_RS11520 or asnB or MetaCyc_GJB8_534_MONOMER
   KEGG R00485

3. L-aspartate:ammonia ligase (AMP-forming), EC 6.3.1.1, 6.3.5.4
   H(+) + diphosphate(3-) + AMP + L-asparagine zwitterion ⇌ NH4(+) + ATP + L-aspartate(1-)  (intracellular)
   Genes: PSEEN_RS02660 or PSEEN_RS06820 or PSEEN_RS09095 or PSEEN_RS11520 or asnB or MetaCyc_GJB8_1379_MONOMER or MetaCyc_GJB8_2349_MONOMER or MetaCyc_GJB8_5245_MONOMER
   KEGG R00483

4. gamma-Amino-gamma-cyanobutanoate aminohydrolase, EC 3.5.5.1
   2 H2O + gamma-Amino-gamma-cyanobutanoate ⇌ NH4(+) + glutamate(1-)  (intracellular)
   Genes: PSEEN_RS05025 or PSEEN_RS16250
   KEGG R01887

5. (5-Glutamyl)-peptide:amino-acid 5-glutamyltransferase, EC 2.3.2.2
   H2O + gamma-Glutamyl-beta-cyanoalanine ⇌ H(+) + 3-cyano-L-alaninate + L-glutamate  (intracellular)
   Genes: ggt or ggt
   KEGG R03970

6. gamma-Glutamyl-beta-aminopropiononitrile amidohydrolase, EC 2.3.2.2
   H2O + gamma-glutamyl-beta-aminopropiononitrile ⇌ β-aminopropionitrile + L-glutamate  (intracellular)
   Genes: ggt or ggt
   KEGG R03971

7. RXN-5341.c, EC 3.2.1.21
   H2O + linamarin ⇌ beta-D-glucose + 2-hydroxy-2-methylpropanenitrile  (intracellular)
   Genes: bglX or MetaCyc_GJB8_4120_MONOMER
   KEGG R10040

8. RXN-9674.c, EC 3.2.1.21
   beta-D-glucose + (2R)-2-hydroxy-2-methylbutanenitrile ⇌ lotaustralin + H2O  (intracellular)
   Genes: bglX or MetaCyc_GJB8_4120_MONOMER
   KEGG R10039

9. RXN-9588.c, EC 3.2.1.-, 3.2.1.21
   H2O + dhurrin ⇌ beta-D-glucose + (S)-4-hydroxymandelonitrile  (intracellular)
   Genes: bglX
   KEGG R10035

10. glycine:acceptor oxidoreductase (cyanide-forming), EC 1.4.99.5
   CO(2) + 2 AH2 + hydrogen cyanide ⇌ glycine + 2 an oxidized electron acceptor  (intracellular)
   Genes: hcnC or hcnB or hcnA or MetaCyc_GJB8_5240_MONOMER or MetaCyc_GJB8_5242_MONOMER
   KEGG R00374, R05704

11. 5,10-Methylenetetrahydrofolate:glycine hydroxymethyltransferase, EC 2.1.2.1
   (6R)-5,10-methylenetetrahydrofolate + H2O + glycine ⇌ L-serine + (6S)-5,6,7,8-tetrahydrofolate  (intracellular)
   Genes: glyA or glyA or PSEEN_RS23875 or gcvT or gcvT or MetaCyc_GJB8_751_MONOMER or MetaCyc_GJB8_3660_MONOMER or MetaCyc_GJB8_4899_MONOMER
   KEGG R00945

12. amygdalin beta-glucosidase, EC 3.2.1.117, 3.2.1.21
   H2O + (R)-amygdalin ⇌ (R)-prunasin + D-glucopyranose  (intracellular)
   Genes: bglX
   KEGG R02985

13. (R)-Prunasin beta-D-glucohydrolase, EC 3.2.1.118, 3.2.1.21
   H2O + (R)-prunasin ⇌ mandelonitrile + D-glucopyranose  (intracellular)
   Genes: bglX
   KEGG R02558

14. N-hydroxy-L-phenylalanine,NADPH:oxygen oxidoreductase (N-hydroxylating), EC 1.14.13.124
   H2O + N,N-dihydroxy-L-phenylalaninate + NADP(+) ⇌ H(+) + N-hydroxy-L-phenylalaninate + dioxygen + NADPH  (intracellular)
   KEGG R09580

15. L-phenylalanine,NADPH:oxygen oxidoreductase (N-hydroxylating), EC 1.14.13.124
   H2O + N-hydroxy-L-phenylalaninate + NADP(+) ⇌ dioxygen + NADPH + L-phenylalanine  (intracellular)
   KEGG R09579

Subsystem: Cyanoamino acid metabolism